Nostoc-punctiforme (paromita98/RECONSTRUCTION-OF-GENOME-SCALE-METABOLIC-MODEL): sucrose degradation II (sucrose synthase)
Organism: Nostoc punctiforme
16 reactions and 3 genes.

reaction | equation | compartment | EC | gene rule | PMID
rxn00213_c0: UTP:alpha-D-glucose-1-phosphate uridylyltransferase | UTP + Glucose-1-phosphate <=> PPi + UDP-glucose | cytosol | 2.7.7.64, 2.7.7.9 | - | -
rxn00579_c0: UDPglucose:D-fructose 2-alpha-D-glucosyltransferase | UDP-glucose + D-Fructose <=> UDP + Sucrose | cytosol | 2.4.1.13 | NC_010628_1_2305712_2308108 or NC_010628_1_6132850_6135204 | -
rxn07221_c0: NDP-glucose:D-fructose 2-alpha-D-glucosyltransferase | D-Fructose + NDP-glucose <=> NDP + Sucrose | cytosol | 2.4.1.13 | NC_010628_1_2305712_2308108 or NC_010628_1_6132850_6135204 | -
rxn14104_c0: ADP-glucose:D-fructose 2-alpha-D-glucosyltransferase | ADP + Sucrose <=> D-Fructose + ADPglucose | cytosol | 2.4.1.13 | NC_010628_1_2305712_2308108 or NC_010628_1_6132850_6135204 | -
rxn00547_c0: ATP:D-fructose 6-phosphotransferase | ATP + D-Fructose => H+ + ADP + D-fructose-6-phosphate | cytosol | 2.7.1.4 | - | -
rxn00558_c0: D-glucose-6-phosphate aldose-ketose-isomerase | D-glucose-6-phosphate <=> D-fructose-6-phosphate | cytosol | 5.3.1.9 | NC_010628_1_4940007_4941527 | -
rxn02380_c0: beta-D-Glucose 6-phosphate ketol-isomerase | beta-D-Glucose 6-phosphate <=> D-fructose-6-phosphate | cytosol | 5.3.1.9 | NC_010628_1_4940007_4941527 | -
rxn15081_c0: ATP:D-fructose 6-phosphotransferase | ATP + D-Fructose => H+ + ADP + 6-O-phosphonato-beta-D-fructofuranose | cytosol | 2.7.1.4 | - | -
rxn15364_c0: alpha-D-Glucose 6-phosphate ketol-isomerase | 6-O-phosphonato-alpha-D-glucopyranose <=> 6-O-phosphonato-beta-D-fructofuranose | cytosol | 5.3.1.9 | NC_010628_1_4940007_4941527 | -
rxn00704_c0: alpha-D-Glucose 1-phosphate 1,6-phosphomutase | Glucose-1-phosphate <=> D-glucose-6-phosphate | cytosol | 5.4.2.2, 2.7.5.1 | - | -
rxn01977_c0: alpha-D-Glucose 6-phosphate ketol-isomerase | D-glucose-6-phosphate <=> beta-D-Glucose 6-phosphate | cytosol | 5.3.1.9 | NC_010628_1_4940007_4941527 | -
rxn12204_c0: alpha-D-glucose 1,6-phosphomutase | Glucose-1-phosphate <=> beta-D-Glucose 6-phosphate | cytosol | 5.4.2.2, 2.7.5.1 | - | -
rxn00778_c0: D-Ribose 1,5-phosphomutase | Ribose 1-phosphate <=> ribose-5-phosphate | cytosol | 5.4.2.2, 2.7.5.1 | - | -
rxn02379_c0: alpha-D-Hexose 1-phosphate 1,6-phosphomutase | alpha-D-Hexose 1-phosphate <=> alpha-D-Hexose 6-phosphate | cytosol | 5.4.2.2, 2.7.5.1 | - | -
rxn15115_c0: D-Ribose 1,5-phosphomutase | Ribose 1-phosphate <=> alpha-D-Ribose 5-phosphate | cytosol | 5.4.2.2, 2.7.5.1 | - | -
rxn15435_c0: ATP:D-fructose 6-phosphotransferase | ATP + FRUCTOSE => H+ + ADP + 6-O-phosphonato-beta-D-fructofuranose | cytosol | 2.7.1.4 | - | -